Reactions with no subsystem in an organism or community that the file does not name
Subsystem of JB_bin_11_pep (JianfengLiu1/Biohydrogen_GEMs_iMeta), a genome-scale metabolic model of an organism or community that the file does not name. It holds 15 reactions and 8 genes.

1. Anthranilate synthase (NH3)
   Chorismate + Ammonia -> Anthranilate + H2O + Pyruvate  (cytosol)
   Genes: JB_bin_11_GM000718 and JB_bin_11_GM002640

2. CTP synthase (NH3)
   ATP + Ammonia + UTP -> ADP + CTP + H+ + Phosphate  (cytosol)
   Genes: JB_bin_11_GM001035

3. Biomass reaction
   0.000223 10-Formyltetrahydrofolate + 0.513689 L-Alanine + 0.000223 S-Adenosyl-L-methionine + 0.295792 L-Arginine + 0.241055 L-Asparagine + 0.241055 L-Aspartate + 54.1248 ATP + 0.005205 Calcium + 0.005205 Chloride + 0.000576 Coenzyme A + 0.0001 Co2+ + 0.133508 CTP + 0.000709 Copper + 0.09158 L-Cysteine + 0.026166 DATP + 0.027017 DCTP + 0.027017 DGTP + 0.026166 DTTP + 0.000223 Flavin adenine dinucleotide oxidized + 0.006715 Fe2+ + 0.007808 Iron (Fe3+) + 0.26316 L-Glutamine + 0.26316 L-Glutamate + 0.612638 Glycine + 0.215096 GTP + 48.6015 H2O + 0.094738 L-Histidine + 0.290529 L-Isoleucine + 0.195193 Potassium + 0.450531 L-Leucine + 0.343161 L-Lysine + 0.153686 L-Methionine + 0.008675 Magnesium + 0.000223 5,10-Methylenetetrahydrofolate + 0.000691 Manganese + 0.0001 Menaquinol 8 + 0.001831 Nicotinamide adenine dinucleotide + 0.000447 Nicotinamide adenine dinucleotide phosphate + 0.185265 L-Phenylalanine + 0.221055 L-Proline + 0.000223 Pyridoxal 5'-phosphate + 0.000223 Riboflavin C17H20N4O6 + 0.215792 L-Serine + 0.004338 Sulfate + 0.000223 5,6,7,8-Tetrahydrofolate + 0.000223 Thiamine diphosphate + 0.253687 L-Threonine + 0.056843 L-Tryptophan + 0.137896 L-Tyrosine + 0.1 Undecaprenyl-diphospho-N-acetylmuramoyl-(N-acetylglucosamine)-L-ala-D-glu-meso-2,6-diaminopimeloyl-D-ala-D-ala + 0.144104 UTP + 0.423162 L-Valine + 0.000341 Zinc -> 53.95 ADP + 53.95 H+ + 53.9457 Phosphate + 0.773903 Diphosphate  (cytosol)

4. Flavodoxin reductase (NADPH), EC 1.19.1.1
   Flavodoxin (oxidized) - obsolete + H+ + Nicotinamide adenine dinucleotide phosphate - reduced -> Flavodoxin (reduced) - obsolete + Nicotinamide adenine dinucleotide phosphate  (cytosol)
   Genes: JB_bin_11_GM002564
   KEGG R11485; MetaNetX MNXR99598

5. Glutamine synthetase
   ATP + L-Glutamate + Ammonia -> ADP + L-Glutamine + Phosphate  (cytosol)
   Genes: JB_bin_11_GM002557

6. NADH oxidase, EC 1.6.3.1, 1.6.3.3
   H+ + Nicotinamide adenine dinucleotide - reduced + O2 -> Hydrogen peroxide + Nicotinamide adenine dinucleotide  (cytosol)
   Genes: JB_bin_11_GM002548
   Rhea 11264, 11265; KEGG R07171; MetaNetX MNXR102010

7. Naphthoate synthase a
   H+ + O-Succinylbenzoyl-CoA -> 1,4-Dihydroxy-2-naphthoyl-CoA + H2O  (cytosol)

8. Naphthoate synthase b
   1,4-Dihydroxy-2-naphthoyl-CoA + H2O -> Coenzyme A + 1,4-Dihydroxy-2-naphthoate + H+  (cytosol)

9. Pyrodoxine-5-phosphate synthase a
   Nicotinamide adenine dinucleotide + O-Phospho-4-hydroxy-L-threonine -> 2-Amino-3-oxo-4-phosphonooxybutyrate + H+ + Nicotinamide adenine dinucleotide - reduced  (cytosol)
   Genes: JB_bin_11_GM001351

10. Pyrodoxine-5-phosphate synthase b
   2-Amino-3-oxo-4-phosphonooxybutyrate + H+ -> 3-Amino-2-oxopropyl phosphate + CO2  (cytosol)

11. Pyrodoxine-5-phosphate synthase c
   3-Amino-2-oxopropyl phosphate + 1-deoxy-D-xylulose 5-phosphate <-> 2 H2O + H+ + Pyridoxine 5'-phosphate + Phosphate  (cytosol)
   Genes: JB_bin_11_GM001446

12. Aromatic amino acid aminotransferase tyrosine
   (S)-3-Methyl-2-oxopentanoate + L-Tyrosine <-> 3-(4-Hydroxyphenyl)pyruvate + L-Isoleucine  (cytosol)

13. Homoserine deaminase, EC 4.4.1.1
   L-Homoserine -> 2-Oxobutanoate + Ammonium  (cytosol)
   Rhea http://identifiers.org/rhea/24923,http://identifiers.org/rhea/24924,http://identifiers.org/rhea/24925,http://identifiers.org/rhea/24926

14. NADH
   Nicotinamide adenine dinucleotide - reduced <-> Nicotinamide adenine dinucleotide  (cytosol)

15. NADPH
   Nicotinamide adenine dinucleotide phosphate - reduced <-> Nicotinamide adenine dinucleotide phosphate  (cytosol)

Genes: JB_bin_11_GM000718, JB_bin_11_GM002640, JB_bin_11_GM001035, JB_bin_11_GM002564, JB_bin_11_GM002557, JB_bin_11_GM002548, JB_bin_11_GM001351, JB_bin_11_GM001446